Others in Klebsiella pneumoniae subsp pneumoniae HS11286
Subsystem of AGORA2 Klebsiella pneumoniae subsp pneumoniae HS11286, a genome-scale metabolic model of Klebsiella pneumoniae subsp pneumoniae HS11286, version 2.01. It holds 5 reactions and 10 genes.
Reactions are grouped by the subsystem they have in other AGORA2 strains.

1. 2,3-dihydroxybenzoate adenylate synthase (DHBS), EC 2.7.7.58
   2,3-Dihydroxybenzoate + ATP + H+ -> (2,3-Dihydroxybenzoyl)adenylate + Diphosphate  (cytoplasm)
   Genes: KPHS_14470
   MetaNetX MNXR1543

2. Malonate decarboxylase (MALDC), EC 4.1.1.89
   Malonate + H+ -> Acetate + CO2  (cytoplasm)
   Genes: unknown gene and KPHS_24680 and (KPHS_07690 or KPHS_24660) and KPHS_24700 and KPHS_24690 and KPHS_24720 and unknown gene
   MetaNetX MNXR8903

3. NADPH protein-disulfide oxidoreductase (PRODTHLOX)
   NADP+ + Protein dithiol <-> H+ + NADPH + Protein disulfide  (cytoplasm)
   Genes: KPHS_03710
   MetaNetX MNXR7442

4. triphosphoribosyl-dephospho-CoA synthase (TPRDPCOAS)
   ATP + Dephospho-CoA + H+ <-> Adenine + 2-(5-triphosphoribosyl)-3-dephospho-CoA  (cytoplasm)
   Genes: KPHS_38940 or KPHS_38940

5. Peptide-methionine thioredoxin-disulfide S-oxidoreductase (TRDOXOX)
   H2O + Peptide-L-methionine + Oxidized thioredoxin <-> Peptide-L-methionine (R)-S-oxide + Reduced thioredoxin  (cytoplasm)
   Genes: KPHS_20810
   MetaNetX MNXR85179

Genes: KPHS_14470, KPHS_24680, KPHS_07690, KPHS_24660, KPHS_24700, KPHS_24690, KPHS_24720, KPHS_03710, KPHS_38940, KPHS_20810